filtered-Reactions.tbl (DriesClose/Validation-PaRMMoSaHN): THIAZOLE-SYN-GS1
Organism: an organism or community that the file does not name
3 reactions and 5 genes.

1. 1-Deoxy-D-xylulose-5-phosphate pyruvate-lyase (carboxylating) (rxn03909_c0), EC 2.2.1.7, 4.1.3.37
   H+ + Pyruvate + Glyceraldehyde3-phosphate => CO2 + 1-deoxy-D-xylulose5-phosphate  (cytosol)
   Genes: MAHDIM_08040 or MAHDIM_09425

2. RXN-9787 (rxn25837_c0), EC 2.8.1.7
   L-Cysteine + a [ThiI sulfur-carrier protein]-L-cysteine => L-Alanine + a ThiI persulfide  (cytosol)
   Genes: MAHDIM_02960 or MAHDIM_10165 or MAHDIM_10810

3. RXN-9788 (rxn25838_c0), EC 2.8.1.7
   2 Reducedferredoxin + a ThiI persulfide + Adenylated-ThiS-Proteins => AMP + 2 Oxidizedferredoxin + a [ThiI sulfur-carrier protein]-L-cysteine + C-terminal Gly-NH-CH(2)-C(O)SH residue  (cytosol)
   Genes: MAHDIM_02960 or MAHDIM_10165 or MAHDIM_10810

Genes: MAHDIM_08040, MAHDIM_09425, MAHDIM_02960, MAHDIM_10165, MAHDIM_10810